364_or_mb1_mdr_rdr_dp_mb2_lib_bz_fix (JorgeAEP/JorgeEspejel_MasterThesis): Redox Metabolism
Organism: an organism or community that the file does not name
3 reactions and 2 genes.
The model file names no subsystems; reactions are grouped by the subsystem or pathway that their identifiers have in BiGG, VMH, KEGG or MetaCyc, so a group may be only a fragment of its pathway.

reaction | equation | compartment | EC | gene rule | PMID
NMO: Nitronate Monooxygenase | Ethanolamine + Reduced FMN + O2 => Acetaldehyde + FMN + Nitrite + 6 H+ | cytosol | - | POLKBP_00822 | -
CMCBTFL | Carboxymycobactin T (R=8 carbon, final carbon is carboxyl group) [cytosol] + Iron (Fe3+) [extracellular space] => Iron(III) chelated carboxymycobactin T (R=8 carbon, final carbon is carboxyl group) [cytosol] | several | - | POLKBP_00887 | -
CMCBTFU | Iron(III) chelated carboxymycobactin T (R=8 carbon, final carbon is carboxyl group) => Iron (Fe3+) + Carboxymycobactin T (R=8 carbon, final carbon is carboxyl group) | cytosol | - | POLKBP_00887 | -

Genes: POLKBP_00887, POLKBP_00822